Taurine and hypotaurine metabolism in an organism or community that the file does not name
Subsystem of 1496.897.PATRIC.KEGGprot.bhi (csbl/cdifficile_diet_interactions), a genome-scale metabolic model of an organism or community that the file does not name. It holds 3 reactions and 5 genes.
The model file names no subsystems; reactions are grouped by the subsystem or pathway that their identifiers have in BiGG, VMH, KEGG or MetaCyc, so a group may be only a fragment of its pathway.
The model names genes by KEGG entries, such as pdc:CDIF630_02124. These are probably homologs, not this organism's own genes.

1. Acetyl-Coa:Phosphate Acetyltransferase (rxn34298_c), EC 2.3.1.8
   Phosphate + Acetyl-CoA ⇌ Acetylphosphate + CoA  (cytosol)
   Genes: pdc:CDIF630_02124 or cdc:CD196_2524 or rtg:NCTC13098_06494

2. Acetate Kinase (Ec:2.7.2.1) (rxn34299_c), EC 2.7.2.15
   ATP + Acetate ⇌ ADP + Acetylphosphate  (cytosol)
   Genes: cdf:CD630_11750

3. (5-L-Glutamyl)-Peptide:Taurine 5-Glutamyltransferase (rxn06025_c), EC 2.3.2.2
   Taurine + (5-L-Glutamyl)-peptide ⇌ 5-Glutamyl-taurine + Peptide  (cytosol)
   Genes: cdf:CD630_15340